1196179.3 (emmamglass/PATHGENN): Primary bile acid biosynthesis
Organism: Listeria monocytogenes serotype 1/2a str. 99-6370
4 reactions and 2 genes.
The model file names no subsystems; reactions are grouped by the subsystem or pathway that their identifiers have in BiGG, VMH, KEGG or MetaCyc, so a group may be only a fragment of its pathway.
Gene identifiers with a prefix, such as cbf:CLI_2250, appear to be sequence matches in KEGG and can belong to other species.

- Glycochenodeoxycholate + H2O ⇌ Chenodiol + Glycine in the cytosol. Glycochenodeoxycholate amidohydrolase (EC 3.5.1.24), encoded by cbf:CLI_2250 or lmn:LM5578_2268.
- Glycocholate + H2O ⇌ Cholate + Glycine in the cytosol. Glycocholate amidohydrolase (EC 3.5.1.24), encoded by cbf:CLI_2250 or lmn:LM5578_2268.
- Taurocholate + H2O ⇌ Taurine + Cholate in the cytosol. Taurocholate amidohydrolase (EC 3.5.1.24), encoded by cbf:CLI_2250 or lmn:LM5578_2268.
- Taurochenodeoxycholate + H2O ⇌ Taurine + Chenodiol in the cytosol. chenodeoxycholoyltaurine amidohydrolase (EC 3.5.1.24, 3.5.1.74), encoded by cbf:CLI_2250 or lmn:LM5578_2268.

Genes: cbf:CLI_2250, lmn:LM5578_2268